parathion degradation in Hyphomicrobium nitrativorans
Subsystem of Hyphomicrobium-nitrativorans (paromita98/RECONSTRUCTION-OF-GENOME-SCALE-METABOLIC-MODEL), a genome-scale metabolic model of Hyphomicrobium nitrativorans. It holds 3 reactions.

reaction | equation | compartment | EC | gene rule | PMID
rxn03721 | H2O + DNTP <=> H+ + PNP + DETP | cytosol | 3.1.8.1 | - | -
rxn03837 | H2O + Paraoxon <=> H+ + PNP + Diethylphosphoric acid | cytosol | 3.1.8.1 | - | -
rxn11584 | H2O + Aryl dialkyl phosphate <=> H+ + Phenol + Dialkyl phosphate | cytosol | 3.1.8.1 | - | -